NAD metabolism in Bradyrhizobium yuanmingense CCBAU 35157
Subsystem of AGORA2 Bradyrhizobium yuanmingense CCBAU 35157, a genome-scale metabolic model of Bradyrhizobium yuanmingense CCBAU 35157, version 2.01. It holds 14 reactions and 14 genes.

1. L-aspartate oxidase, EC 1.4.3.16
   L-aspartate + H2O + O2 -> Hydrogen peroxide + Ammonium + Oxaloacetate  (cytosol)
   Genes: IC46_RS11515
   MetaNetX MNXR81763

2. L-aspartate oxidase, EC 1.4.3.16
   L-aspartate + Fumarate -> H+ + Iminoaspartate + Succinate  (cytosol)

3. quinolinate synthase, EC 4.1.99.-
   Dihydroxyacetone phosphate + Iminoaspartate -> 2 H2O + phosphate + quinolinate(2-)  (cytosol)
   Genes: IC46_RS11520
   MetaNetX MNXR84092

4. Nicotinate-Nucleotide Diphosphorylase (Carboxylating), EC 2.4.2.19
   2 H+ + 5-Phospho-alpha-D-ribose 1-diphosphate + quinolinate(2-) -> CO2 + Nicotinate D-ribonucleotide + Diphosphate  (cytosol)
   Genes: IC46_RS11510
   Rhea 12736; KEGG R03348; MetaNetX MNXR101980

5. Nicotinate-Nucleotide Adenylyltransferase, EC 2.7.7.1, 2.7.7.18
   ATP + H+ + Nicotinate D-ribonucleotide -> Deamino-NAD+ + Diphosphate  (cytosol)
   Genes: IC46_RS20765
   Rhea 22863; KEGG R03005; MetaNetX MNXR101978

6. NAD synthase (nh3), EC 6.3.1.5, 6.3.5.1
   ATP + Deamino-NAD+ + Ammonium -> AMP + H+ + NAD+ + Diphosphate  (cytosol)
   Genes: IC46_RS08200 or IC46_RS27735
   Rhea 21191; KEGG R00189; MetaNetX MNXR101897

7. NAD Synthase (Glutamine-Hydrolysing), EC 6.3.5.1
   ATP + Deamino-NAD+ + L-glutamine + H2O -> AMP + L-glutamate + H+ + NAD+ + Diphosphate  (cytosol)
   Genes: IC46_RS08200 or IC46_RS27735
   Rhea 24387; KEGG R00257; MetaNetX MNXR97678

8. Nicotinate-nucleotide dimethylbenzimidazole phosphoribosyltransferase, EC 2.4.2.21
   5,6-Dimethylbenzimidazole + Nicotinate D-ribonucleotide -> N1-(5-Phospho-alpha-D-ribosyl)-5,6-dimethylbenzimidazole + H+ + Nicotinate  (cytosol)
   Genes: IC46_RS14310
   MetaNetX MNXR3837

9. NAPRTase, EC 2.4.2.11
   H+ + Nicotinate + 5-Phospho-alpha-D-ribose 1-diphosphate -> Nicotinate D-ribonucleotide + Diphosphate  (cytosol)
   Genes: IC46_RS25870
   MetaNetX MNXR101910

10. L-aspartate oxidase, EC 1.4.3.16
   L-aspartate + O2 -> Hydrogen peroxide + H+ + Iminoaspartate  (cytosol)
   Genes: IC46_RS11515
   MetaNetX MNXR81767

11. NAD Kinase, EC 2.7.1.23
   ATP + NAD+ -> ADP + H+ + NADP+  (cytosol)
   Genes: IC46_RS24320
   Rhea 18632; KEGG R00104; MetaNetX MNXR101882

12. NAD kinase (dTTP), EC 2.7.1.23
   dTTP + NAD+ -> dTDP + H+ + NADP+  (cytosol)
   Genes: IC46_RS24320
   MetaNetX MNXR94325

13. nicotinamidase, EC 3.5.1.19
   H2O + Nicotinamide -> Nicotinate + Ammonium  (cytosol)
   Genes: IC46_RS27750 or IC46_RS10985
   MetaNetX MNXR83458

14. NAD(P) transhydrogenase (B-specific), EC 1.6.1.1
   NAD+ + NADPH <-> NADH + NADP+  (cytosol)
   Genes: (IC46_RS03710 or IC46_RS03705) or IC46_RS03715
   MetaNetX MNXR3771